Microbial metabolism in diverse environments - Camelina sativa (false flax) (part 1 of 2)
KEGG pathway csat01120
Organism: Camelina sativa (false flax) (Eukaryotes > Plants > Eudicots > Mustard family)
The steps and any description are KEGG's general ones. This genome's genes are matched to them by orthology.
Class: Pathway map

Reductive pentose phosphate cycle (Calvin cycle) (module M00165, complete in this genome):
(1) CO2 + D-Ribulose 1,5-bisphosphate <=> 3-Phospho-D-glycerate. D-Ribulose 1,5-bisphosphate + CO2 + H2O <=> 2 3-Phospho-D-glycerate (R00024, EC 4.1.1.39). Catalysed by ribulose-bisphosphate carboxylase large chain: 109132455, rbcL (26971514); ribulose-bisphosphate carboxylase small chain: 104701308, 104719509, 104719510, 104724195, 104724198, 104724199, 104733000, 104733001, 104733002, 104750505, 104787713.
(2) 3-Phospho-D-glycerate <=> 3-Phospho-D-glyceroyl phosphate. ATP + 3-Phospho-D-glycerate <=> ADP + 3-Phospho-D-glyceroyl phosphate (R01512, EC 2.7.2.3). Catalysed by phosphoglycerate kinase: 104703313, 104714251, 104745499, 104752392, 104765046, PGK1 (104776986).
(3) 3-Phospho-D-glyceroyl phosphate <=> D-Glyceraldehyde 3-phosphate. D-Glyceraldehyde 3-phosphate + Orthophosphate + NAD+ <=> 3-Phospho-D-glyceroyl phosphate + NADH + H+ (R01061, EC 1.2.1.12). Catalysed by glyceraldehyde 3-phosphate dehydrogenase (phosphorylating): 104703310, 104714247, 104739996, 104740315, 104744517, 104752389, 104755625, 104755947, 104764045, 104771812, GAPC2 (104772375), 104793704, 109124820.
(4) D-Glyceraldehyde 3-phosphate <=> Glycerone phosphate (R01015, EC 5.3.1.1). Catalysed by triosephosphate isomerase (TIM): 104702660, 104712176, 104713560, 104751772, 104781426, 109124493.
(5) D-Glyceraldehyde 3-phosphate + Glycerone phosphate <=> D-Fructose 1,6-bisphosphate. D-Fructose 1,6-bisphosphate <=> Glycerone phosphate + D-Glyceraldehyde 3-phosphate (R01068, EC 4.1.2.13). Catalysed by fructose-bisphosphate aldolase, class I: 104702675, 104709958, 104710018, 104711852, 104713576, 104716174, 104717589, 104717591, 104720806, 104722297, 104722298, 104729198, 104730750, 104730751, 104737820, 104751788, 104768554, 104779412, 104781146, 104782066, 104785880, 104791552, 104792423.
(6) D-Fructose 1,6-bisphosphate <=> D-Fructose 6-phosphate. D-Fructose 1,6-bisphosphate + H2O <=> D-Fructose 6-phosphate + Orthophosphate (R00762, EC 3.1.3.11). Catalysed by fructose-1,6-bisphosphatase I: 104711983, 104727069, 104742140, 104742417, 104757410, 104757922, 104762595, 104777536, 104781268, 104791677.
(7) D-Fructose 6-phosphate + D-Glyceraldehyde 3-phosphate <=> D-Erythrose 4-phosphate + D-Xylulose 5-phosphate (R01067, EC 2.2.1.1). Catalysed by transketolase: 104699822, 104711573, 104737765.
(8) D-Erythrose 4-phosphate + Glycerone phosphate <=> Sedoheptulose 1,7-bisphosphate. Sedoheptulose 1,7-bisphosphate <=> Glycerone phosphate + D-Erythrose 4-phosphate (R01829, EC 4.1.2.13). Catalysed by fructose-bisphosphate aldolase, class I: 104702675, 104709958, 104710018, 104711852, 104713576, 104716174, 104717589, 104717591, 104720806, 104722297, 104722298, 104729198, 104730750, 104730751, 104737820, 104751788, 104768554, 104779412, 104781146, 104782066, 104785880, 104791552, 104792423.
(9) From the product of step 7: D-Erythrose 4-phosphate + D-Fructose 6-phosphate <=> Sedoheptulose 7-phosphate + D-Glyceraldehyde 3-phosphate. Sedoheptulose 7-phosphate + D-Glyceraldehyde 3-phosphate <=> D-Erythrose 4-phosphate + D-Fructose 6-phosphate (R08575, EC 2.2.1.2). Catalysed by transaldolase: 104735344, 104755488.
(10) From the product of step 8: Sedoheptulose 1,7-bisphosphate <=> Sedoheptulose 7-phosphate. Sedoheptulose 1,7-bisphosphate + H2O <=> Sedoheptulose 7-phosphate + Orthophosphate (R01845, EC 3.1.3.37). Catalysed by sedoheptulose-bisphosphatase: 104712223, 104781469, 104791872.
(11) Sedoheptulose 7-phosphate + D-Glyceraldehyde 3-phosphate <=> D-Ribose 5-phosphate + D-Xylulose 5-phosphate (R01641, EC 2.2.1.1). Catalysed by transketolase: 104699822, 104711573, 104737765.
(12) D-Ribose 5-phosphate <=> D-Ribulose 5-phosphate (R01056, EC 5.3.1.6). Catalysed by ribose 5-phosphate isomerase A: 104771619, 104771620, 104779428, 104779436, 104779438.
(13) From the product of step 11: D-Xylulose 5-phosphate <=> D-Ribulose 5-phosphate. D-Ribulose 5-phosphate <=> D-Xylulose 5-phosphate (R01529, EC 5.1.3.1). Catalysed by ribulose-phosphate 3-epimerase: 104726726, 104762252, 109124667.
(14) D-Ribulose 5-phosphate <=> D-Ribulose 1,5-bisphosphate. ATP + D-Ribulose 5-phosphate <=> ADP + D-Ribulose 1,5-bisphosphate (R01523, EC 2.7.1.19). Catalysed by phosphoribulokinase: 104741801, 104757575, 104777237.

Pentose phosphate pathway (Pentose phosphate cycle) (module M00004, complete in this genome):
(1) beta-D-Glucose 6-phosphate <=> D-Glucono-1,5-lactone 6-phosphate. beta-D-Glucose 6-phosphate + NADP+ <=> D-Glucono-1,5-lactone 6-phosphate + NADPH + H+ (R02736, EC 1.1.1.363, 1.1.1.49). Catalysed by glucose-6-phosphate 1-dehydrogenase: 104705558, 104710551, 104719285, 104719740, 104724017, 104724441, 104728196, 104732556, 104732741, 104735304, 104739535, 104743555, 104755136, 104757045, 104767707, 104769526, 104776770, 104779957, 104790379. Alternatively: beta-D-Glucose 6-phosphate + NAD+ <=> D-Glucono-1,5-lactone 6-phosphate + NADH + H+ (R10907, EC 1.1.1.363). Catalysed by glucose-6-phosphate 1-dehydrogenase: 104705558, 104710551, 104719285, 104719740, 104724017, 104724441, 104728196, 104732556, 104732741, 104735304, 104739535, 104743555, 104755136, 104757045, 104767707, 104769526, 104776770, 104779957, 104790379.
(2) D-Glucono-1,5-lactone 6-phosphate <=> 6-Phospho-D-gluconate. D-Glucono-1,5-lactone 6-phosphate + H2O <=> 6-Phospho-D-gluconate (R02035, EC 3.1.1.31). Catalysed by 6-phosphogluconolactonase: 104736464.
(3) 6-Phospho-D-gluconate <=> D-Ribulose 5-phosphate. 6-Phospho-D-gluconate + NADP+ <=> D-Ribulose 5-phosphate + CO2 + NADPH + H+ (R01528, EC 1.1.1.44). Catalysed by 6-phosphogluconate dehydrogenase: 104704051, 104714780, 104719828, 104724532, 104730319, 104744311, 104753089, 104756002, 104756927, 104763795. Alternatively: 6-Phospho-D-gluconate + NAD+ <=> D-Ribulose 5-phosphate + CO2 + NADH + H+ (R10221, EC 1.1.1.343). Catalysed by 6-phosphogluconate dehydrogenase: 104704051, 104714780, 104719828, 104724532, 104730319, 104744311, 104753089, 104756002, 104756927, 104763795.
(4) D-Ribulose 5-phosphate <=> D-Xylulose 5-phosphate. Reaction R01529 (104726726, 104762252, 109124667), as in step 13 of module M00165.
(5) From the product of step 3: D-Ribulose 5-phosphate <=> D-Ribose 5-phosphate. Reaction R01056 (104771619, 104771620, 104779428, 104779436, 104779438), as in step 12 of module M00165.
(6) D-Ribose 5-phosphate + D-Xylulose 5-phosphate <=> Sedoheptulose 7-phosphate + D-Glyceraldehyde 3-phosphate. Reaction R01641 (104699822, 104711573, 104737765), as in step 11 of module M00165.
(7) Sedoheptulose 7-phosphate + D-Glyceraldehyde 3-phosphate <=> D-Erythrose 4-phosphate + D-Fructose 6-phosphate. Reaction R08575 (104735344, 104755488), as in step 9 of module M00165.
(8) D-Erythrose 4-phosphate + D-Xylulose 5-phosphate <=> D-Fructose 6-phosphate + D-Glyceraldehyde 3-phosphate. Reaction R01067 (104699822, 104711573, 104737765), as in step 7 of module M00165.
(9) D-Fructose 6-phosphate <=> alpha-D-Glucose 6-phosphate. alpha-D-Glucose 6-phosphate <=> D-Fructose 6-phosphate (R13199, EC 5.3.1.9). Catalysed by glucose-6-phosphate isomerase: 104717813, 104722523, 104725208, 104730990, 104760690, 104771403.
(10) alpha-D-Glucose 6-phosphate <=> beta-D-Glucose 6-phosphate (R02739, EC 5.1.3.15, 5.3.1.9). Catalysed by glucose-6-phosphate 1-epimerase: 104717664, 104717921, 104726285, 104749212, 104763731, 104773387; glucose-6-phosphate isomerase: 104717813, 104722523, 104725208, 104730990, 104760690, 104771403.

C4-dicarboxylic acid cycle, NAD - malic enzyme type (module M00171, complete in this genome):
(1) Phosphoenolpyruvate <=> Oxaloacetate. Orthophosphate + Oxaloacetate <=> H2O + Phosphoenolpyruvate + CO2 (R00345, EC 4.1.1.31). Catalysed by phosphoenolpyruvate carboxylase: 104699409, 104742851, 104743532, 104745776, 104750713, 104750720, 104756949, 104758678, 104767516, 104776677, 104778268, 104779660, 104785107, 104787928.
(2) Oxaloacetate <=> L-Aspartate. L-Aspartate + 2-Oxoglutarate <=> Oxaloacetate + L-Glutamate (R00355, EC 2.6.1.1). Catalysed by aspartate aminotransferase, cytoplasmic: 104703889, 104705418, 104706286, 104714621, 104735164, 104736023, 104752934, 104769382, 104770321; aspartate aminotransferase, mitochondrial: 104700375, 104749778, 104786532.
(3) L-Aspartate <=> Oxaloacetate. Reaction R00355 (104703889, 104705418, 104706286, 104714621, 104735164, 104736023, 104752934, 104769382, 104770321, 104700375, 104749778, 104786532), as in step 2 of module M00171.
(4) Oxaloacetate <=> (S)-Malate. (S)-Malate + NAD+ <=> Oxaloacetate + NADH + H+ (R00342, EC 1.1.1.37). Catalysed by malate dehydrogenase: 104725128, 104726217, 104733545, 104738960, 104754575, 104760619, 104761735, 104762202, 104772755; malate dehydrogenase: 104702815, 104708150, 104711216, 104713721, 104734963, 104742843, 104751916, 104758669, 104769156, 104778260, 104780551, 104790958.
(5) (S)-Malate <=> Pyruvate. (S)-Malate + NAD+ <=> Pyruvate + CO2 + NADH + H+ (R00214, EC 1.1.1.39). Catalysed by malate dehydrogenase (decarboxylating): 104705320, 104712096, 104737720, 104748683, 104766630, 104793732.
(6) Pyruvate <=> L-Alanine. L-Alanine + 2-Oxoglutarate <=> Pyruvate + L-Glutamate (R00258, EC 2.6.1.2). Catalysed by alanine transaminase: 104701914, 104712838, 104740421, 104751082, 104756061, 104775837; glutamate--glyoxylate aminotransferase: 104701699, 104712607, 104741047, 104750897, 104756699, 104776459.
(7) L-Alanine <=> Pyruvate. Reaction R00258 (104701914, 104712838, 104740421, 104751082, 104756061, 104775837, 104701699, 104712607, 104741047, 104750897, 104756699, 104776459), as in step 6 of module M00171.
(8) Pyruvate <=> Phosphoenolpyruvate. ATP + Pyruvate + Orthophosphate <=> AMP + Phosphoenolpyruvate + Diphosphate (R00206, EC 2.7.9.1). Catalysed by pyruvate, orthophosphate dikinase: 104718428, 104718852, 104723606.

C4-dicarboxylic acid cycle, NADP - malic enzyme type (module M00172, complete in this genome):
(1) Phosphoenolpyruvate <=> Oxaloacetate. Reaction R00345 (104699409, 104742851, 104743532, 104745776, 104750713, 104750720, 104756949, 104758678, 104767516, 104776677, 104778268, 104779660, 104785107, 104787928), as in step 1 of module M00171.
(2) Oxaloacetate <=> (S)-Malate. (S)-Malate + NADP+ <=> Oxaloacetate + NADPH + H+ (R00343, EC 1.1.1.82). Catalysed by malate dehydrogenase (NADP+): 104726404, 104735427, 104761929.
(3) (S)-Malate <=> Pyruvate + CO2. (S)-Malate + NADP+ <=> Pyruvate + CO2 + NADPH + H+ (R00216, EC 1.1.1.40). Catalysed by malate dehydrogenase (oxaloacetate-decarboxylating)(NADP+): 104702396, 104703472, 104705434, 104714412, 104735179, 104736612, 104747904, 104752560, 104766849, 104769401, 104771064.
(4) Pyruvate <=> Phosphoenolpyruvate. Reaction R00206 (104718428, 104718852, 104723606), as in step 8 of module M00171.

Assimilatory nitrate reduction, nitrate => ammonia (module M00531, complete in this genome):
(1) Nitrate <=> Nitrite. Nitrite + NAD+ + H2O <=> Nitrate + NADH + H+ (R00794, EC 1.7.1.1, 1.7.1.2). Catalysed by nitrate reductase (NAD(P)H): 104702559, 104713453, 104742100, 104743831, 104751674, 104757885, 104777515. Alternatively: Nitrite + NADP+ + H2O <=> Nitrate + NADPH + H+ (R00796, EC 1.7.1.2, 1.7.1.3). Catalysed by nitrate reductase (NAD(P)H): 104702559, 104713453, 104742100, 104743831, 104751674, 104757885, 104777515.
(2) Nitrite <=> Ammonia. Ammonia + 2 H2O + 6 Oxidized ferredoxin <=> Nitrite + 6 Reduced ferredoxin + 6 H+ (R00790, EC 1.7.7.1). Catalysed by ferredoxin-nitrite reductase: 104747379, 104766730, 104792805.

Further reactions:
* Acetyl-CoA <=> Malonyl-CoA. ATP + Acetyl-CoA + HCO3- <=> ADP + Orthophosphate + Malonyl-CoA (R00742, EC 6.4.1.2). Catalysed by acetyl-CoA carboxylase, biotin carboxylase subunit: 104719249, 104723974, 104732516; acetyl-CoA carboxylase carboxyl transferase subunit alpha: 104782238, 104785673, 104792599; acetyl-CoA carboxylase carboxyl transferase subunit beta: accD (26971433); acetyl-CoA carboxylase biotin carboxyl carrier protein: 104705832, 104705931, 104735573, 104735668, 104738009, 104769797, 104769913; acetyl-CoA carboxylase / biotin carboxylase 1: 104742086, 104777495, 104777496, 104789439, 104789441.
* 3-Hydroxypropionyl-CoA <=> Propenoyl-CoA. 3-Hydroxypropionyl-CoA <=> Propenoyl-CoA + H2O (R03045, EC 4.2.1.17). Catalysed by enoyl-CoA hydratase: 104718754, 104723503, 104732002.
* Succinate <=> Fumarate. Quinone + Succinate <=> Hydroquinone + Fumarate (R02164, EC 1.3.5.1). Catalysed by succinate dehydrogenase (ubiquinone) flavoprotein subunit: 104700495, 104727355, 104745387, 104747684, 104762990, 104763686, 104767201; succinate dehydrogenase (ubiquinone) iron-sulfur subunit: 104710562, 104719734, 104724433, 104732752, 104742847, 104762684, 104790392; succinate dehydrogenase (ubiquinone) cytochrome b560 subunit: 104708159, 104734955, 104769147; succinate dehydrogenase (ubiquinone) subunit 4: 104783227, 104784661, 104784662, SDH4 (104793626).
* Fumarate <=> (S)-Malate. (S)-Malate <=> Fumarate + H2O (R01082, EC 4.2.1.2). Catalysed by fumarate hydratase, class II: 104725600, 104725620, 104725630, 104761084, 104761085, 104783341, 104784545, 104793741.
* Succinate semialdehyde <=> 4-Hydroxybutanoic acid. 4-Hydroxybutanoic acid + NADP+ <=> Succinate semialdehyde + H+ + NADPH (R09281, EC 1.1.1.-). Catalysed by glyoxylate/succinic semialdehyde reductase: 104740463, 104747092, 104756097, 104766463, 104775879, 104790215.
* Crotonoyl-CoA <=> (S)-3-Hydroxybutanoyl-CoA. (S)-3-Hydroxybutanoyl-CoA <=> Crotonoyl-CoA + H2O (R03026, EC 4.2.1.17). Catalysed by enoyl-CoA hydratase: 104718754, 104723503, 104732002.
* Acetoacetyl-CoA <=> Acetyl-CoA. 2 Acetyl-CoA <=> CoA + Acetoacetyl-CoA (R00238, EC 2.3.1.9). Catalysed by acetyl-CoA C-acetyltransferase: 104725305, 104728486, 104760119, 104760804, 104772059, 109124542, 109124786.
* 2-Oxoglutarate <=> Isocitrate. Isocitrate + NADP+ <=> 2-Oxoglutarate + CO2 + NADPH + H+ (R00267, EC 1.1.1.42). Catalysed by isocitrate dehydrogenase: 104701185, 104705732, 104735477, 104750377, 104758913, 104769695, 104779393, 104787608, 109124638.
* Isocitrate <=> cis-Aconitate. Isocitrate <=> cis-Aconitate + H2O (R01900, EC 4.2.1.3). Catalysed by aconitate hydratase: 104699062, 104716541, 104717535, 104721191, 104722232, 104723996, 104726026, 104729608, 104730693, 104732535, 104747200, 104761514, 104766560.
* cis-Aconitate <=> Citrate. Citrate <=> cis-Aconitate + H2O (R01325, EC 4.2.1.3). Catalysed by aconitate hydratase: 104699062, 104716541, 104717535, 104721191, 104722232, 104723996, 104726026, 104729608, 104730693, 104732535, 104747200, 104761514, 104766560.
* Citrate <=> Acetyl-CoA. ATP + Citrate + CoA <=> ADP + Orthophosphate + Acetyl-CoA + Oxaloacetate (R00352, EC 2.3.3.8). Catalysed by ATP citrate (pro-S)-lyase: 104703671, 104723862, 104725442, 104725723, 104739536, 104739691, 104744835, 104752749, 104755134, 104755290, 104760927, 104764360, 104767693, 104769266, 104787090.
* Oxaloacetate + Acetyl-CoA <=> Citrate. Citrate + CoA <=> Acetyl-CoA + H2O + Oxaloacetate (R00351, EC 2.3.3.1). Catalysed by citrate synthase: 104699903, 104712559, 104712560, 104749330, 104781787, 104781788, 104782790, 104782977, 104784901, 104785087, 104788278, 104789472, 104792160, 104793206, 104793375, 104793421.
* Isocitrate <=> Oxalosuccinate. Isocitrate + NADP+ <=> Oxalosuccinate + NADPH + H+ (R01899, EC 1.1.1.42). Catalysed by isocitrate dehydrogenase: 104701185, 104705732, 104735477, 104750377, 104758913, 104769695, 104779393, 104787608, 109124638.
* Oxalosuccinate <=> 2-Oxoglutarate. Oxalosuccinate <=> 2-Oxoglutarate + CO2 (R00268, EC 1.1.1.42). Catalysed by isocitrate dehydrogenase: 104701185, 104705732, 104735477, 104750377, 104758913, 104769695, 104779393, 104787608, 109124638.
* 2-Oxoglutarate <=> L-Glutamate. L-Glutamate + NADP+ + H2O <=> 2-Oxoglutarate + Ammonia + NADPH + H+ (R00248, EC 1.4.1.3, 1.4.1.4). Catalysed by glutamate dehydrogenase (NAD(P)+): 104706124, 104708354, 104734765, 104735871, 104744491, 104764025, 104768953, 104770145, 104791580; glutamate dehydrogenase (NADP+): 104742690, 104758491, 104779305.
* Glycine <=> L-Serine. 5,10-Methylenetetrahydrofolate + Glycine + H2O <=> Tetrahydrofolate + L-Serine (R00945, EC 2.1.2.1). Catalysed by glycine hydroxymethyltransferase: 104706990, 104716325, 104716927, 104719068, 104719072, 104720962, 104721581, 104729369, 104730020, 104732290, 104732315, 104732316, 104732317, 104732318, 104732320, 104736700, 104738226, 104740900, 104742090, 104756546, 104772999, 104776320, 104777500, 104787288, 109124625.
* L-Serine <=> Hydroxypyruvate. L-Serine + Glyoxylate <=> Hydroxypyruvate + Glycine (R00588, EC 2.6.1.45). Catalysed by alanine-glyoxylate transaminase / serine-glyoxylate transaminase / serine-pyruvate transaminase: 104747267, 104766621, 104793777.
* Hydroxypyruvate <=> D-Glycerate. D-Glycerate + NAD+ <=> Hydroxypyruvate + NADH + H+ (R01388, EC 1.1.1.29, 1.1.1.81). Catalysed by glycerate dehydrogenase: 104701425, 104750624, 104787836; glyoxylate/hydroxypyruvate reductase: 104703458, 104714395, 104752546, 104755523, 104771481, 104783141, 104784763, 104793524.
* 2-Phospho-D-glycerate <=> Phosphoenolpyruvate. 2-Phospho-D-glycerate <=> Phosphoenolpyruvate + H2O (R00658, EC 4.2.1.11). Catalysed by enolase 1/2/3: 104700545, 104702110, 104704388, 104711855, 104713031, 104749925, 104751273, 104781149, 104782074, 104785873, 104786728, 104791555, 104792431.
* 5-Carboxy-2-pentenoyl-CoA <=> (3S)-3-Hydroxyadipyl-CoA. 5-Carboxy-2-pentenoyl-CoA + H2O <=> (3S)-3-Hydroxyadipyl-CoA (R06942, EC 4.2.1.17). Catalysed by enoyl-CoA hydratase: 104718754, 104723503, 104732002.
* (3S)-3-Hydroxyadipyl-CoA <=> 3-Oxoadipyl-CoA. (3S)-3-Hydroxyadipyl-CoA + NAD+ <=> 3-Oxoadipyl-CoA + NADH + H+ (R06941, EC 1.1.1.157). Catalysed by 3-hydroxybutyryl-CoA dehydrogenase: 104745824, 104765354, 104779976.
* Acetate <=> Acetyl-CoA. ATP + Acetate + CoA <=> AMP + Diphosphate + Acetyl-CoA (R00235, EC 6.2.1.1). Catalysed by acetyl-CoA synthetase: 104719317, 104728220, 109124651; acetate/butyrate---CoA ligase: 104746027, 104765534.
* 5,10-Methylenetetrahydrofolate <=> 5-Methyltetrahydrofolate. 5-Methyltetrahydrofolate + NAD+ <=> 5,10-Methylenetetrahydrofolate + NADH + H+ (R07168, EC 1.5.1.54). Catalysed by methylenetetrahydrofolate reductase (NADH): 104699915, 104749341, 104782957, 104784921, 104788255, 104793352.
* (2R)-3-Sulfolactate <=> 3-Sulfopyruvate. (2R)-3-Sulfolactate + NAD+ <=> 3-Sulfopyruvate + NADH + H+ (R07136, EC 1.1.1.37). Catalysed by malate dehydrogenase: 104725128, 104726217, 104733545, 104738960, 104754575, 104760619, 104761735, 104762202, 104772755; malate dehydrogenase: 104702815, 104708150, 104711216, 104713721, 104734963, 104742843, 104751916, 104758669, 104769156, 104778260, 104780551, 104790958.
* L-Aspartate <=> 4-Phospho-L-aspartate. ATP + L-Aspartate <=> ADP + 4-Phospho-L-aspartate (R00480, EC 2.7.2.4). Catalysed by aspartate kinase: 104705577, 104705673, 104719444, 104735327, 104735422, 104769544, 104769635, 104773490; bifunctional aspartokinase / homoserine dehydrogenase 1: 104720233, 104723066, 104731582, 104741728, 104759585, 104777157.
* 4-Phospho-L-aspartate <=> L-Aspartate 4-semialdehyde. L-Aspartate 4-semialdehyde + Orthophosphate + NADP+ <=> 4-Phospho-L-aspartate + NADPH + H+ (R02291, EC 1.2.1.11). Catalysed by aspartate-semialdehyde dehydrogenase: 104740167, 104755787, 104773609.
* 3-Oxopropanoate <=> Acetyl-CoA. 3-Oxopropanoate + CoA + NAD+ <=> Acetyl-CoA + CO2 + NADH + H+ (R00705, EC 1.2.1.18, 1.2.1.27). Catalysed by malonate-semialdehyde dehydrogenase (acetylating) / methylmalonate-semialdehyde dehydrogenase: 104747303, 104766655, 104793539.
* 3-Oxopropanoate <=> Acetyl-CoA. 3-Oxopropanoate + CoA + NADP+ <=> Acetyl-CoA + CO2 + NADPH + H+ (R00706, EC 1.2.1.18). Catalysed by malonate-semialdehyde dehydrogenase (acetylating) / methylmalonate-semialdehyde dehydrogenase: 104747303, 104766655, 104793539.
* Glycerone <=> Glycerone phosphate. ATP + Glycerone <=> ADP + Glycerone phosphate (R01011, EC 2.7.1.29). Catalysed by triose/dihydroxyacetone kinase / FAD-AMP lyase (cyclizing): 104777760.
* D-Fructose 6-phosphate <=> D-Fructose 1,6-bisphosphate. ATP + D-Fructose 6-phosphate <=> ADP + D-Fructose 1,6-bisphosphate (R00756, EC 2.7.1.11). Catalysed by 6-phosphofructokinase 1: 104702785, 104711369, 104713691, 104716884, 104717276, 104717619, 104721537, 104721944, 104722328, 104726213, 104726749, 104729982, 104730416, 104733285, 104733447, 104738976, 104751887, 104761724, 104761725, 104762274, 104780688, 104791089.
* Oxaloacetate <=> Phosphoenolpyruvate. ATP + Oxaloacetate <=> ADP + Phosphoenolpyruvate + CO2 (R00341, EC 4.1.1.49). Catalysed by phosphoenolpyruvate carboxykinase (ATP): 104716334, 104720971, 104727226, 104729376, 104744151, 104762749.
* Sulfate <=> Adenylyl sulfate. ATP + Sulfate <=> Diphosphate + Adenylyl sulfate (R00529, EC 2.7.7.4). Catalysed by 3'-phosphoadenosine 5'-phosphosulfate synthase: 104718958, 104725082, 104732176, 104740691, 104746759, 104756339, 104760581, 104766186, 104771523, 104776108, 104787894.
* Adenylyl sulfate <=> 3'-Phosphoadenylyl sulfate. ATP + Adenylyl sulfate <=> ADP + 3'-Phosphoadenylyl sulfate (R00509, EC 2.7.1.25). Catalysed by adenylylsulfate kinase: 104716280, 104720921, 104727271, APK3 (104744490), 104744570, 104747335, 104762798, 104764024, 104766682, 104767980, 104791489, 104793130; 3'-phosphoadenosine 5'-phosphosulfate synthase: 104718958, 104725082, 104732176, 104740691, 104746759, 104756339, 104760581, 104766186, 104771523, 104776108, 104787894.
* Sulfite <=> Hydrogen sulfide. Hydrogen sulfide + 6 Oxidized ferredoxin + 3 H2O <=> Sulfite + 6 Reduced ferredoxin + 6 H+ (R00859, EC 1.8.7.1). Catalysed by sulfite reductase (ferredoxin): 104708660, 104734469, 109124685.
* Acetaldehyde <=> Acetate. Acetaldehyde + NAD+ + H2O <=> Acetate + NADH + H+ (R00710, EC 1.2.1.3). Catalysed by aldehyde dehydrogenase (NAD+): 104711276, 104716502, 104716719, 104721144, 104721379, 104721380, 104729556, 104729807, 104741078, 104742162, 104756741, 104756743, 104757945, 104776500, 104777561, 104780612, 104791009; aldehyde dehydrogenase family 7 member A1: 104742930, 104758760, 104778346.
* Glycolate <=> Glyoxylate. Glycolate + NADP+ <=> Glyoxylate + NADPH + H+ (R00465, EC 1.1.1.79). Catalysed by glyoxylate/hydroxypyruvate reductase: 104703458, 104714395, 104752546, 104755523, 104771481, 104783141, 104784763, 104793524; glyoxylate/succinic semialdehyde reductase: 104740463, 104747092, 104756097, 104766463, 104775879, 104790215.
* Glycolate <=> Glyoxylate. Glycolate + Oxygen <=> Glyoxylate + Hydrogen peroxide (R00475, EC 1.1.3.15). Catalysed by (S)-2-hydroxy-acid oxidase: 104704442, 104713521, 104718487, 104723232, 104745685, 104745716, 104745717, 104745718, 104751735, 104765218, 104765256, 104765259, 104778927, 104779214, 104779225, 104792976.
* Glycolate <=> Glyoxylate. Glycolate + NAD+ <=> Glyoxylate + NADH + H+ (R00717, EC 1.1.1.29). Catalysed by glycerate dehydrogenase: 104701425, 104750624, 104787836.
* 3-Hydroxypropanoate <=> 3-Oxopropanoate. 3-Hydroxypropanoate + NAD+ <=> 3-Oxopropanoate + NADH + H+ (R01608, EC 1.1.1.59). Catalysed by 3-hydroxyisobutyrate/3-hydroxypropionate dehydrogenase: 104718244, 104722970, 104731464.
* Succinate <=> Succinyl-CoA. ITP + Succinate + CoA <=> IDP + Orthophosphate + Succinyl-CoA (R00727, EC 6.2.1.4). Catalysed by succinyl-CoA synthetase alpha subunit: 104706625, 104708265, 104734849, 104736338, 104769033, 104770679; succinyl-CoA synthetase beta subunit: 104701729, 104747822, 104766789.
* Fumarate + Acetoacetate <=> 4-Fumarylacetoacetate. Acetoacetate + Fumarate <=> 4-Fumarylacetoacetate + H2O (R01364, EC 3.7.1.2). Catalysed by fumarylacetoacetase: 104739856, 104770884, 109124697.
* (S)-Malate <=> Glyoxylate. (S)-Malate + CoA <=> Acetyl-CoA + H2O + Glyoxylate (R00472, EC 2.3.3.9). Catalysed by malate synthase: 104708740, 104734409, 104768574.
* Pyruvate <=> Phosphoenolpyruvate. ATP + Pyruvate <=> ADP + Phosphoenolpyruvate (R00200, EC 2.7.1.40). Catalysed by pyruvate kinase: 104708221, 104711421, 104711461, 104711857, 104712201, 104712224, 104712225, 104712227, 104717610, 104722319, 104725808, 104726187, 104726996, 104728055, 104730771, 104733149, 104734889, 104741674, 104741843, 104744510, PKP-ALPHA (104746768), 104757298, 104757612, 104761302, 104761694, 104762510, 104764040, 104766194, 104769077, 104777276, 104780740, 104781154, 104781470, 104782078, 104785868, 104787989, 104791561, 104791873, 104792435, 104793282.
* Pyruvate <=> Acetyl-CoA. Pyruvate + CoA + NAD+ <=> Acetyl-CoA + CO2 + NADH + H+ (R00209, EC 1.2.1.104). Catalysed by pyruvate dehydrogenase E1 component subunit alpha: 104700758, 104738684, 104741113, 104750122, 104754254, 104756797, 104776546, 104778522, 104787162, 109124557; pyruvate dehydrogenase E1 component subunit beta: 104725444, 104725587, 104741605, 104757354, 104761069, 104777038, 104781851, 104786102, 104792212; dihydrolipoyl dehydrogenase: 104718761, 104732009, 104742309, 104746038, 104746068, MTLPD1 (104759820), 104765540, 104765571, 104777716, 104781785, 104782055; pyruvate dehydrogenase E2 component (dihydrolipoyllysine-residue acetyltransferase): 104710363, 104711772, 104732699, 104742010, 104742945, 104745661, 104759679, 104760028, 104765193, 104777430, 104778364, 104778698, 104779786, 104781063, 104790207, 104791471.
* (S)-3-Hydroxybutanoyl-CoA <=> Acetoacetyl-CoA. (S)-3-Hydroxybutanoyl-CoA + NADP+ <=> Acetoacetyl-CoA + NADPH + H+ (R01976, EC 1.1.1.157). Catalysed by 3-hydroxybutyryl-CoA dehydrogenase: 104745824, 104765354, 104779976.
* L-Glutamate <=> L-Glutamine. 2 L-Glutamate + 2 Oxidized ferredoxin <=> L-Glutamine + 2-Oxoglutarate + 2 Reduced ferredoxin + 2 H+ (R00021, EC 1.4.7.1). Catalysed by glutamate synthase (ferredoxin): 104708708, 104734430, 104768604, 104782609, 104785266, 104793031.
* L-Glutamate <=> L-Glutamine. 2 L-Glutamate + NAD+ <=> L-Glutamine + 2-Oxoglutarate + NADH + H+ (R00093, EC 1.4.1.14). Catalysed by glutamate synthase (NADH): 104725863, 104728554, 104761363.
* L-Glutamate <=> 2-Oxoglutarate. L-Glutamate + NAD+ + H2O <=> 2-Oxoglutarate + Ammonia + NADH + H+ (R00243, EC 1.4.1.3). Catalysed by glutamate dehydrogenase (NAD(P)+): 104706124, 104708354, 104734765, 104735871, 104744491, 104764025, 104768953, 104770145, 104791580.
* 2-Oxoglutarate <=> Succinyl-CoA. 2-Oxoglutarate + CoA + NAD+ <=> Succinyl-CoA + CO2 + NADH + H+ (R08549, EC 1.2.1.105). Catalysed by 2-oxoglutarate dehydrogenase E1 component: 104712173, 104727236, 104744208, 104762761, 104781423, 104791830; dihydrolipoyl dehydrogenase: 104718761, 104732009, 104742309, 104746038, 104746068, MTLPD1, 104765540, 104765571, 104777716, 104781785, 104782055; 2-oxoglutarate dehydrogenase E2 component (dihydrolipoamide succinyltransferase): 104717542, 104722241, 104726040, 104730699, 104731352, 104761529.
* L-Glutamate <=> 4-Aminobutanoate. L-Glutamate <=> 4-Aminobutanoate + CO2 (R00261, EC 4.1.1.15). Catalysed by glutamate decarboxylase: 104701188, 104706023, 104710128, 104735769, 104746123, 104750381, 104765618, 104770027, 104779541, 104782571, 104787611, 104789970.
* 4-Aminobutanoate <=> Succinate semialdehyde. 4-Aminobutanoate + Pyruvate <=> Succinate semialdehyde + L-Alanine (R10178, EC 2.6.1.96). Catalysed by 4-aminobutyrate---pyruvate transaminase: 104746666, 104787216, 109124790.
* L-Glutamate <=> L-Glutamyl-tRNA(Glu). tRNA(Glu) + L-Glutamate + ATP <=> L-Glutamyl-tRNA(Glu) + Diphosphate + AMP (R05578, EC 6.1.1.17). Catalysed by glutamyl-tRNA synthetase: 104709435, 104727035, 104736682, 104742081, 104762555, 104771137, 109124632.
* L-Glutamyl-tRNA(Glu) <=> (S)-4-Amino-5-oxopentanoate. L-Glutamyl-tRNA(Glu) + NADPH + H+ <=> (S)-4-Amino-5-oxopentanoate + tRNA(Glu) + NADP+ (R04109, EC 1.2.1.70). Catalysed by glutamyl-tRNA reductase: 104700849, 104704322, 104743206, 104750205, 104755205, 104768249, 104778649, 104787264, 104789121.
* (S)-4-Amino-5-oxopentanoate <=> 5-Aminolevulinate. 5-Aminolevulinate <=> (S)-4-Amino-5-oxopentanoate (R02272, EC 5.4.3.8). Catalysed by glutamate-1-semialdehyde 2,1-aminomutase: 104711370, 104726973, 104741497, 104747097, 104762496, 104780689, 104791090.
* 5-Aminolevulinate <=> Porphobilinogen. 2 5-Aminolevulinate <=> Porphobilinogen + 2 H2O (R00036, EC 4.2.1.24). Catalysed by porphobilinogen synthase: 104701613, 104743873, 104750822, 104759782, 104777565, 104788048.
* Hydroxymethylbilane <=> Uroporphyrinogen III. Hydroxymethylbilane <=> Uroporphyrinogen III + H2O (R03165, EC 4.2.1.75). Catalysed by uroporphyrinogen-III synthase: 104703185, 104709839, 104714119.
